pyridine nucleotide cycling (plants) in an organism or community that the file does not name
Subsystem of Oscillatoria-nigro-viridis (paromita98/RECONSTRUCTION-OF-GENOME-SCALE-METABOLIC-MODEL), a genome-scale metabolic model of an organism or community that the file does not name. It holds 26 reactions and 8 genes.

- H2O + NAD => 2 H+ + AMP + Nicotinamide ribonucleotide in the cytosol. NAD+ phosphohydrolase (EC 3.6.1.9, 3.6.1.19), no gene assigned. KEGG R00103; MetaNetX MNXR101861.
- ATP + Nicotinamide ribonucleotide <=> PPi + NAD in the cytosol. ATP:nicotinamide-nucleotide adenylyltransferase (EC 2.7.7.18), no gene assigned. KEGG R00137; MetaNetX MNXR95841.
- H2O + Nicotinamide ribonucleotide => Phosphate + N-Ribosylnicotinamide in the cytosol. Nicotinamide ribonucleotide phosphohydrolase (EC 3.1.3.5), encoded by NC_019729_1_4046329_4045526. KEGG R02323; MetaNetX MNXR101970.
- H2O + AMP => Phosphate + Adenosine in the cytosol. Adenosine 5'-monophosphate phosphohydrolase (EC 3.1.3.5), encoded by NC_019729_1_4046329_4045526. KEGG R00183; MetaNetX MNXR102037.
- H2O + CMP => Phosphate + Cytidine in the cytosol. Cytidine-5'-monophosphate phosphohydrolase (EC 3.1.3.5), encoded by NC_019729_1_4046329_4045526. KEGG R00511; MetaNetX MNXR102034.
- H2O + UMP => Phosphate + Uridine in the cytosol. Uridine 5'-monophosphate phosphohydrolase (EC 3.1.3.5), encoded by NC_019729_1_4046329_4045526. KEGG R00963; MetaNetX MNXR102032.
- H2O + Uridine <=> Uracil + D-Ribose in the cytosol. Uridine ribohydrolase (EC 3.2.2.3), encoded by NC_019729_1_1082062_1083840 or NC_019729_1_2881180_2882694 or NC_019729_1_7024188_7025960 or NC_019729_1_7092509_7094044. KEGG R01080; MetaNetX MNXR105161.
- H2O + Uridine <=> Uracil + beta-D-Ribofuranose in the cytosol. Uridine ribohydrolase (EC 3.2.2.3), encoded by NC_019729_1_1082062_1083840 or NC_019729_1_2881180_2882694 or NC_019729_1_7024188_7025960 or NC_019729_1_7092509_7094044.
- H2O + IMP => Phosphate + Inosine in the cytosol. Inosine 5'-monophosphate phosphohydrolase (EC 3.1.3.5), encoded by NC_019729_1_4046329_4045526. KEGG R01126; MetaNetX MNXR102030.
- H2O + GMP => Phosphate + Guanosine in the cytosol. Guanosine 5'-monophosphate phosphohydrolase (EC 3.1.3.5), encoded by NC_019729_1_4046329_4045526. KEGG R01227; MetaNetX MNXR100381.
- H2O + Nicotinamide => NH3 + Niacin in the cytosol. Nicotinamide amidohydrolase (EC 3.5.1.19), encoded by NC_019729_1_3429930_3428476. KEGG R01268; MetaNetX MNXR101977.
- PRPP + Niacin => PPi + Nicotinate ribonucleotide in the cytosol. Nicotinate D-ribonucleotide:diphosphate phosphoribosyltransferase (EC 6.3.4.21, 2.4.2.11), encoded by NC_019729_1_7156928_7155657.
- ATP + Nicotinate ribonucleotide <=> PPi + Deamido-NAD in the cytosol. ATP:nicotinamide-nucleotide adenylyltransferase (EC 2.7.7.18), no gene assigned. KEGG R03005; MetaNetX MNXR101978.
- NH3 + ATP + Deamido-NAD => PPi + 2 H+ + NAD + AMP in the cytosol. deamido-NAD+:ammonia ligase (AMP-forming) (EC 6.3.5.1), encoded by NC_019729_1_7153598_7151868. KEGG R00189; MetaNetX MNXR101897.
- H2O + ATP + L-Glutamine + Deamido-NAD => PPi + 2 H+ + NAD + L-Glutamate + AMP in the cytosol. Deamido-NAD+:L-glutamine amido-ligase (AMP-forming) (EC 6.3.5.1), encoded by NC_019729_1_7153598_7151868. KEGG R00257; MetaNetX MNXR97678.
- H2O + Deamido-NAD => 2 H+ + AMP + Nicotinate ribonucleotide in the cytosol. Deamino-NAD+ nucleotidohydrolase (EC 3.6.1.9, 3.6.1.19), no gene assigned. KEGG R03004; MetaNetX MNXR97624.
- H2O + Nicotinate ribonucleotide => Phosphate + Nicotinate D-ribonucleoside in the cytosol. Nicotinate D-ribonucleotide phosphohydrolase (EC 3.1.3.5), encoded by NC_019729_1_4046329_4045526. KEGG R03346; MetaNetX MNXR102027.
- H2O + ATP + PRPP + Niacin => PPi + Phosphate + H+ + ADP + Nicotinate ribonucleotide in the cytosol. nicotinic acid mononucleotide pyrophosphorylase (EC 6.3.4.21, 2.4.2.11), encoded by NC_019729_1_7156928_7155657. KEGG R01724; MetaNetX MNXR101909.
- H2O + dTMP => Phosphate + Thymidine in the cytosol. Thymidylate 5'-phosphohydrolase (EC 3.1.3.5), encoded by NC_019729_1_4046329_4045526. KEGG R01569; MetaNetX MNXR102035.
- H2O + dCMP => Phosphate + Deoxycytidine in the cytosol. 2'-Deoxycytidine 5'-monophosphate phosphohydrolase (EC 3.1.3.5), encoded by NC_019729_1_4046329_4045526. KEGG R01664; MetaNetX MNXR102033.
- H2O + dGMP => Phosphate + Deoxyguanosine in the cytosol. 2'-Deoxyguanosine 5'-monophosphate phosphohydrolase (EC 3.1.3.5), encoded by NC_019729_1_4046329_4045526. KEGG R01968; MetaNetX MNXR102038.
- H2O + dAMP => Phosphate + Deoxyadenosine in the cytosol. 2'-Deoxyadenosine 5'-monophosphate phosphohydrolase (EC 3.1.3.5), encoded by NC_019729_1_4046329_4045526. KEGG R02088; MetaNetX MNXR102036.
- H2O + dUMP => Phosphate + Deoxyuridine in the cytosol. 2'-Deoxyuridine 5'-monophosphate phosphohydrolase (EC 3.1.3.5), encoded by NC_019729_1_4046329_4045526. KEGG R02102; MetaNetX MNXR102028.
- H2O + XMP => Phosphate + Xanthosine in the cytosol. Xanthosine 5'-phosphate phosphohydrolase (EC 3.1.3.5), encoded by NC_019729_1_4046329_4045526. KEGG R02719; MetaNetX MNXR102029.
- H2O + 5'-Ribonucleotide => Phosphate + H+ + Ribonucleoside in the cytosol. 5'-ribonucleotide phosphohydrolase (EC 3.1.3.5), encoded by NC_019729_1_4046329_4045526. KEGG R07297; MetaNetX MNXR110972.
- H2O + dIMP => Phosphate + Deoxyinosine in the cytosol. 5'-nucleotidase (dIMP) (EC 3.1.3.5), encoded by NC_019729_1_4046329_4045526.

Genes: NC_019729_1_4046329_4045526, NC_019729_1_7153598_7151868, NC_019729_1_1082062_1083840, NC_019729_1_2881180_2882694, NC_019729_1_7024188_7025960, NC_019729_1_7092509_7094044, NC_019729_1_3429930_3428476, NC_019729_1_7156928_7155657